Others in Cutibacterium acnes HL092PA1
Subsystem of AGORA2 Cutibacterium acnes HL092PA1, a genome-scale metabolic model of Cutibacterium acnes HL092PA1, version 2.01. It holds 4 reactions and 14 genes.

1. NADH:asparagusate oxidoreductase
   Asparagusate + proton + Nicotinamide adenine dinucleotide - reduced <=> 3-Mercapto-2-mercaptomethylpropanoate + Nicotinamide adenine dinucleotide  (cytosol)
   Genes: WP_002524688.1

2. NADPH protein-disulfide oxidoreductase
   Nicotinamide adenine dinucleotide phosphate + Protein dithiol <=> proton + Nicotinamide adenine dinucleotide phosphate - reduced + Protein disulfide  (cytosol)
   Genes: HMPREF9584_RS07175 or HMPREF9584_RS05600 or HMPREF9584_RS00840 or HMPREF9584_RS08130 or HMPREF9584_RS07225 or HMPREF9584_RS01165 or HMPREF9584_RS01740 or HMPREF9584_RS10760 or HMPREF9584_RS00455

3. triphosphoribosyl-dephospho-CoA synthase
   ATP + Dephospho-CoA + proton <=> Adenine + 2-(5-triphosphoribosyl)-3-dephospho-CoA  (cytosol)
   Genes: HMPREF9584_RS04660 or WP_002514629.1 or HMPREF9584_RS07725

4. Peptide-methionine thioredoxin-disulfide S-oxidoreductase
   Water + Peptide-L-methionine + Oxidized thioredoxin <=> Peptide-L-methionine (R)-S-oxide + Reduced thioredoxin  (cytosol)
   Genes: HMPREF9584_RS04310

Genes: WP_002524688.1, HMPREF9584_RS07175, HMPREF9584_RS05600, HMPREF9584_RS00840, HMPREF9584_RS08130, HMPREF9584_RS07225, HMPREF9584_RS01165, HMPREF9584_RS01740, HMPREF9584_RS10760, HMPREF9584_RS00455, HMPREF9584_RS04660, WP_002514629.1, HMPREF9584_RS07725, HMPREF9584_RS04310